One subsystem of 525284.18 (emmamglass/bacterialvaginosis_interactions), a genome-scale metabolic model of Gardnerella vaginalis ATCC 14019: 14 reactions and 10 genes.
The model file names no subsystems; reactions are grouped by the subsystem or pathway that their identifiers have in BiGG, VMH, KEGG or MetaCyc, so a group may be only a fragment of its pathway.
The model names genes by KEGG entries, such as lpil:LIP_0154. These are probably homologs, not this organism's own genes.

- 5-Formyltetrahydrofolate + ATP => 5-10-Methenyltetrahydrofolate + ADP + Phosphate in the cytosol. 5-Formyltetrahydrofolate Cyclo-Ligase (EC 6.3.3.2), encoded by lpil:LIP_0154.
- H+ + 10-Formyltetrahydrofolate <=> H2O + 5-10-Methenyltetrahydrofolate in the cytosol. Methenyltetrahydrofolate Cyclohydrolase (EC 3.5.4.9), encoded by gvg:HMPREF0421_20985.
- NADPH + 5-10-Methenyltetrahydrofolate <=> NADP + 5-10-Methylenetetrahydrofolate in the cytosol. Methylenetetrahydrofolate Dehydrogenase (Nadp+) (EC 1.5.1.5), encoded by gvg:HMPREF0421_20985.
- 5-10-Methylenetetrahydrofolate + NADH + H+ <=> 5-Methyltetrahydrofolate + NAD in the cytosol. 5-Methyltetrahydrofolate:Nad+ Oxidoreductase (EC 1.5.1.20), encoded by gvh:HMPREF9231_0818 or gvg:HMPREF0421_20745.
- NADPH + H+ + 5-10-Methylenetetrahydrofolate <=> NADP + 5-Methyltetrahydrofolate in the cytosol. 5,10-methylenetetrahydrofolate reductase (FADH)-(NADP) (EC 1.5.1.20), encoded by gvh:HMPREF9231_0818 or gvg:HMPREF0421_20745.
- N-Formyl-GAR + 2 H+ + Tetrahydrofolate <=> H2O + 5-10-Methenyltetrahydrofolate + GAR in the cytosol. N2-Formyl-N1-(5-phospho-D-ribosyl)glycinamide formyltransferase (EC 2.1.2.2), encoded by gvg:HMPREF0421_20872.
- L-Methionyl-tRNA + 10-Formyltetrahydrofolate <=> N-Formylmethionyl-tRNA + H+ + Tetrahydrofolate in the cytosol. 10-Formyltetrahydrofolate:L-methionyl-tRNA N-formyltransferase (EC 2.1.2.9), encoded by thep:DYI95_004580 or gvg:HMPREF0421_20794 or tmr:Tmar_0918.
- ATP + Formate + Tetrahydrofolate <=> ADP + Phosphate + 10-Formyltetrahydrofolate in the cytosol. Formate--Tetrahydrofolate Ligase (EC 6.3.4.3), encoded by gvg:HMPREF0421_20275.
- Folate + 2 NADPH + 2 H+ <=> 2 NADP + Tetrahydrofolate in the cytosol. 5,6,7,8-Tetrahydrofolate:Nadp+ Oxidoreductase (EC 1.5.1.3), encoded by gvg:HMPREF0421_20548.
- NADP + Tetrahydrofolate <=> NADPH + H+ + Dihydrofolate in the cytosol. 5,6,7,8-tetrahydrofolate:NADP+ oxidoreductase (EC 1.5.1.3), encoded by gvg:HMPREF0421_20548.
- NAD + Dihydrofolate <=> NADH + H+ + Folate in the cytosol. Dihydrofolate:NAD+ oxidoreductase (EC 1.5.1.3), encoded by gvg:HMPREF0421_20548.
- 2 NAD + Tetrahydrofolate <=> 2 NADH + 2 H+ + Folate in the cytosol. 5,6,7,8-Tetrahydrofolate:NAD+ oxidoreductase (EC 1.5.1.3), encoded by gvg:HMPREF0421_20548.
- NADP + Dihydrofolate <=> NADPH + H+ + Folate in the cytosol. Dihydrofolate:NADP+ oxidoreductase (EC 1.5.1.3), encoded by gvg:HMPREF0421_20548.
- NADH + H+ + Dihydrofolate <=> NAD + Tetrahydrofolate in the cytosol. 5,6,7,8-Tetrahydrofolate:NAD+ oxidoreductase (EC 1.5.1.3), encoded by gvg:HMPREF0421_20548.

Subsystem: One carbon pool by folate